Aromatic Compounds Degradation, B Ketoadipate pathway in an organism or community that the file does not name
Subsystem of SRR9220076.asm1 (Gibbons-Lab/2021_microbiome_course_data), a genome-scale metabolic model of an organism or community that the file does not name. It holds 3 reactions and 7 genes.
The model file names no subsystems; reactions are grouped by the subsystem or pathway that their identifiers have in BiGG, VMH, KEGG or MetaCyc, so a group may be only a fragment of its pathway.

1. 3-oxoadipate CoA-transferase (3OADPCOAT), EC 2.8.3.6
   3-Oxoadipate + Succinyl-CoA → 3-Oxoadipyl-CoA + Succinate  (cytosol)
   Genes: k141_106_53 and k141_106_54

2. Benzoate 1,2-dioxygenase (BZ12DOX), EC 1.14.12.10
   Benzoate + H+ + NADH + O2 → Cis-1,2-Dihydroxycyclohexa-3,5-diene-1-carboxylate + NAD+  (cytosol)
   Genes: k141_220_2 or (k141_193_3 and k141_209_39)

3. 1,2-dihydrodihydroxybenzoate dehydrogenase (BZDIOLDH), EC 1.3.1.25
   Cis-1,2-Dihydroxycyclohexa-3,5-diene-1-carboxylate + NAD+ → Catechol + CO2 + NADH  (cytosol)
   Genes: k141_27_9 or k141_31_70